AGORA2 Enterococcus faecium E3346: Pyruvate metabolism
Organism: Enterococcus faecium E3346
18 reactions and 20 genes.

1. acetaldehyde dehydrogenase (acetylating), EC 1.2.1.10
   Acetaldehyde + CoA + NAD+ <-> Acetyl-CoA + H+ + NADH  (cytosol)
   Genes: OKQ_RS13290 or OKQ_RS19165
   MetaNetX MNXR353

2. Acetyl-CoA:carbon-dioxide ligase (ADP-forming), EC 6.4.1.2
   Acetyl-CoA + Carboxybiotin-carboxyl-carrier protein -> Holocarboxylase (biotin covalent bound to Lys residue of apoC) + Malonyl-CoA  (cytosol)
   Genes: OKQ_RS15555 and OKQ_RS15550
   MetaNetX MNXR48676

3. Pyruvate-flavodoxin oxidoreductase (EC 1.2.7.-), EC 1.2.7.1
   Acetyl-CoA + CO2 + Reduced ferredoxin <-> CoA + Oxidized ferredoxin + H+ + Pyruvate  (cytosol)
   Genes: OKQ_RS09095
   MetaNetX MNXR84837

4. D-Lactate Dehydrogenase, EC 1.1.1.28
   D-lactate + NAD+ <-> H+ + NADH + Pyruvate  (cytosol)
   Genes: OKQ_RS06860
   Rhea 16372; KEGG R00704; MetaNetX MNXR101037

5. pyruvate formate lyase, EC 2.3.1.54
   CoA + Pyruvate -> Acetyl-CoA + Formate  (cytosol)
   Genes: OKQ_RS06700 or OKQ_RS06705
   MetaNetX MNXR4175

6. phosphotransacetylase, EC 2.3.1.8
   Acetyl-CoA + phosphate <-> Acetyl phosphate + CoA  (cytosol)
   Genes: OKQ_RS11060
   MetaNetX MNXR4502

7. acetate kinase, EC 2.7.2.1
   Acetate + ATP <-> Acetyl phosphate + ADP  (cytosol)
   Genes: OKQ_RS16895
   MetaNetX MNXR390

8. pyruvate oxidase, EC 1.2.3.3
   H+ + O2 + phosphate + Pyruvate -> Acetyl phosphate + CO2 + Hydrogen peroxide  (cytosol)
   Genes: OKQ_RS12445
   MetaNetX MNXR4372

9. alcohol dehydrogenase (glycerol), EC 1.1.1.1
   D-Glyceraldehyde + H+ + NADH <-> Glycerol + NAD+  (cytosol)
   Genes: OKQ_RS13290 or OKQ_RS19210
   MetaNetX MNXR68334

10. Dihydroxyacetone phosphotransferase, EC 2.7.1.121
   glycerone + Phosphoenolpyruvate -> Dihydroxyacetone phosphate + Pyruvate  (cytosol)
   Genes: OKQ_RS14040 or OKQ_RS14040 or OKQ_RS14050 or OKQ_RS14045
   MetaNetX MNXR1539

11. Methylglyoxal Synthase, EC 4.2.3.3
   Dihydroxyacetone phosphate -> methylglyoxal + phosphate  (cytosol)
   Genes: OKQ_RS15955
   Rhea 17940; KEGG R01016; MetaNetX MNXR101551

12. Lactoylglutathione Lyase, EC 4.4.1.5
   Reduced glutathione + methylglyoxal -> (R)-S-lactoylglutathionate(1-)  (cytosol)
   Genes: OKQ_RS10635
   Rhea 19072; KEGG R02530; MetaNetX MNXR100355

13. Hydroxyacylglutathione Hydrolase, EC 3.1.2.6
   H2O + (R)-S-lactoylglutathionate(1-) -> Reduced glutathione + H+ + D-lactate  (cytosol)
   Genes: OKQ_RS07220
   Rhea 25248; KEGG R01736; MetaNetX MNXR100353

14. D-Lactate dehydrogenase irreversible, EC 1.1.2.4, 1.1.2.5
   2 Ferricytochrome c + D-lactate -> 2 Ferrocytochrome C + 2 H+ + Pyruvate  (cytosol)
   Genes: OKQ_RS06860
   MetaNetX MNXR68632

15. D-lactate dehydrogenase, EC 1.1.2.4
   D-lactate + Ubiquinone-8 -> Pyruvate + Ubiquinol-8  (cytosol)
   Genes: OKQ_RS06860
   MetaNetX MNXR69308

16. L-Lactate dehydrogenase, irreversible
   2 Ferricytochrome c + L-lactate -> 2 Ferrocytochrome C + 2 H+ + Pyruvate  (cytosol)
   Genes: OKQ_RS17710 or OKQ_RS07870

17. L-Lactate dehydrogenase (ubiquinone), EC 1.1.2.3
   L-lactate + Ubiquinone-8 -> Pyruvate + Ubiquinol-8  (cytosol)
   Genes: OKQ_RS17710 or OKQ_RS07870
   MetaNetX MNXR55668

18. L-Lactate dehydrogenase (menaquinone), EC 1.1.2.3
   L-lactate + Menaquinone 8 -> Menaquinol 8 + Pyruvate  (cytosol)
   Genes: OKQ_RS07870 or OKQ_RS17710
   MetaNetX MNXR69304

Genes: OKQ_RS13290, OKQ_RS19165, OKQ_RS15555, OKQ_RS15550, OKQ_RS16895, OKQ_RS19210, OKQ_RS14040, OKQ_RS14050, OKQ_RS14045, OKQ_RS06860, OKQ_RS07220, OKQ_RS10635, OKQ_RS17710, OKQ_RS07870, OKQ_RS15955, OKQ_RS06700, OKQ_RS06705, OKQ_RS09095, OKQ_RS11060, OKQ_RS12445